Oxidative phosphorylation in Saccharomyces cerevisiae S288C
Subsystem of Model Exported from COBRA Toolbox (hongzhonglu/yeast_GEM_multi_omics_analysis), a genome-scale metabolic model of Saccharomyces cerevisiae S288C. It holds 12 reactions and 55 genes.

1. ATP synthase
   ADP + 3 H+ + phosphate -> ATP + 2 H+ + H2O  (cytoplasm)
   Genes: ATP8 and ATP6 and OLI1 and ATP1 and ATP3 and ATP16 and ATP5 and ATP17 and ATP2 and ATP7 and ATP14 and ATP18 and ATP4 and ATP15 and TIM11 and ATP20 and ATP19

2. inorganic diphosphatase
   diphosphate + H2O -> H+ + 2 phosphate  (cytoplasm)
   Genes: IPP1

3. inorganic diphosphatase
   diphosphate + H2O -> H+ + 2 phosphate  (cytoplasm)
   Genes: PPA2

4. NADH dehydrogenase, cytosolic/mitochondrial
   H+ + NADH + ubiquinone-6 -> NAD + ubiquinol-6  (cytoplasm)
   Genes: NDE2 or NDE1

5. NADH:ubiquinone oxidoreductase
   H+ + NADH + ubiquinone-6 -> NAD + ubiquinol-6  (cytoplasm)
   Genes: NDI1

6. polyphosphate polymerase, c
   2 ATP + H2O -> 2 ADP + H+ + polyphosphate  (cytoplasm)
   Genes: VTC4
   Note: Volatile esters and polyphosphate curation (PR #337)

7. polyphosphate phosphohydrolase, v
   H2O + polyphosphate <-> H+ + 2 phosphate  (cytoplasm)
   Genes: PPX1 or PPN1
   Note: Volatile esters and polyphosphate curation (PR #337)

8. polyphosphate phosphohydrolase, m
   H2O + polyphosphate <-> H+ + 2 phosphate  (cytoplasm)
   Genes: PPX1 or PPN1
   Note: Volatile esters and polyphosphate curation (PR #337)

9. polyphosphate phosphohydrolase, n
   H2O + polyphosphate <-> H+ + 2 phosphate  (cytoplasm)
   Genes: PPX1 or PPN1
   Note: Volatile esters and polyphosphate curation (PR #337)

10. ferrocytochrome-c:oxygen oxidoreductase
   ferrocytochrome c + 1.266 H+ + 0.25 oxygen -> ferricytochrome c + 0.633 H+ + 0.5 H2O  (cytoplasm)
   Genes: (COX1 and COX2 and COX3 and COX9 and CYC7 and COX4 and COX13 and COX6 and COX5B and COX12 and COX8 and COX7) or (COX1 and COX2 and COX3 and COX9 and CYC7 and COX4 and COX13 and COX6 and COX12 and COX8 and COX7 and COX5A) or (COX1 and COX2 and COX3 and COX9 and COX4 and COX13 and COX6 and COX5B and CYC1 and COX12 and COX8 and COX7) or (COX1 and COX2 and COX3 and COX9 and COX4 and COX13 and COX6 and CYC1 and COX12 and COX8 and COX7 and COX5A) or (COX1 and COX2 and COX3 and COX9 and COX23 and COX20 and COX18 and COX16 and COX11 and COX19)
   Note: MetaNetX ID curated (PR #220)

11. ubiquinol:ferricytochrome c reductase
   2 ferricytochrome c + 1.266 H+ + ubiquinol-6 -> 2 ferrocytochrome c + 2.532 H+ + ubiquinone-6  (cytoplasm)
   Genes: (COB and COR1 and QCR7 and RIP1 and CYC7 and QCR6 and QCR9 and QCR10 and QCR8 and CYT1 and QCR2) or (COB and COR1 and QCR7 and RIP1 and QCR6 and QCR9 and QCR10 and QCR8 and CYC1 and CYT1 and QCR2)

12. thiosulfate:ferricytochrome-c oxidoreductase
   2 ferricytochrome c + 2 thiosulfate <-> 2 ferrocytochrome c + tetrathionate  (cytoplasm)
   Note: added after the Biolog update (PR #149); R00029;tetrathionate_S Source | MetaNetX ID curated (PR #220) | KEGG ID curated (PR #220) | model.S(2597,3743) curated (PR #222) | model.S(2598,3743) curated (PR #222)